One subsystem of blankName (MetNetComp/sbml2escher), a genome-scale metabolic model of Homo sapiens: 12 reactions and 2 genes.

- biocytin + H2O -> biotin + lysine in the nucleus. N6-D-Biotinyl-L-lysine amidohydrolase (EC 3.5.1.12), encoded by BTD.
- biocytin + H2O -> biotin + lysine in the extracellular. N6-D-Biotinyl-L-lysine amidohydrolase (EC 3.5.1.12), encoded by BTD.
- biocytin + H2O -> biotin + lysine in the cytosol. N6-D-Biotinyl-L-lysine amidohydrolase (EC 3.5.1.12), encoded by BTD.
- ATP + biotin + H+ -> biotinyl-5-AMP + PPi in the cytosol. biotin:CoA ligase (AMP-forming) (EC 6.3.4.9, 6.3.4.10, 6.3.4.11, 6.3.4.15), encoded by HLCS.
- apoC-lys + biotinyl-5-AMP -> AMP + apoC-lys_btn + H+ in the cytosol. Biotinyl-5'-AMP:apo-[carboxylase] ligase (AMP-forming) (EC 6.3.4.9, 6.3.4.10, 6.3.4.11, 6.3.4.15), encoded by HLCS.
- apoC-lys_btn + H2O -> MAM00185c + biocytin in the cytosol. MAR07671 (EC 3.4.-.-), no gene assigned.
- MAM00185c + lysine -> apoC-lys + H+ + H2O in the cytosol. MAR07669, no gene assigned.
- lysine + MAM00185m -> H+ + H2O + apoC-lys in the mitochondria. Apocarboxylase Formation, Mitochondrial, no gene assigned.
- apoC-lys + biotinyl-5-AMP -> AMP + H+ + apoC-lys_btn in the mitochondria. Holocarboxylase Synthestase (Biotin Protein Ligase), Mitochondrial (EC 3.5.1.12), encoded by HLCS.
- H2O + apoC-lys_btn -> MAM00185m + biocytin in the mitochondria. Proteolysis of ApoC-Lys-Biotin, Mitochondrial, no gene assigned.
- H2O + biocytin -> lysine + biotin in the mitochondria. Biotinidase (Biotin), Mitochondrial (EC 3.5.1.12), encoded by BTD. PMID 12459313, 15059618.
- ATP + H+ + biotin -> PPi + biotinyl-5-AMP in the mitochondria. Biotin-[Acetyl Coenzyme A-Carboxylase] Ligase, Mitochondrial (EC 6.3.4.15), encoded by HLCS. PMID 12459313, 7842009.

Genes: BTD, HLCS

Subsystem: Biotin metabolism